Xylene degradation - Chelativorans sp. BNC1
KEGG pathway mes00622
Organism: Chelativorans sp. BNC1 (Prokaryotes > Bacteria > Alphaproteobacteria > Chelativorans)
Genes are placed on KEGG's reference pathway by orthology. The organism may not use every step.
Class: Metabolism > Xenobiotics biodegradation and metabolism

[Reactions]
2-Hydroxy-2,4-pentadienoate => 4-Hydroxy-2-oxopentanoate. 2-Hydroxy-2,4-pentadienoate + H2O <=> 4-Hydroxy-2-oxopentanoate (R02601, EC 4.2.1.80). Catalysed by 2-keto-4-pentenoate hydratase: Meso_1076.
4-Methylcatechol => 2-Hydroxy-5-methyl-cis,cis-muconic semialdehyde. 4-Methylcatechol + Oxygen <=> 2-Hydroxy-5-methyl-cis,cis-muconic semialdehyde (R05295, EC 1.13.11.2). Catalysed by catechol 2,3-dioxygenase: Meso_1284.
2,3-Dihydroxytoluene => 2-Hydroxy-6-keto-2,4-heptadienoate. 2,3-Dihydroxytoluene + Oxygen <=> 2-Hydroxy-6-keto-2,4-heptadienoate (R04089, EC 1.13.11.2). Catalysed by catechol 2,3-dioxygenase: Meso_1284.
